A KEGG organism pathway
Organism: Yersinia pseudotuberculosis MD67 (Prokaryotes > Bacteria > Enterobacteria > Yersinia)
Projected from a reference pathway through KEGG orthologs, so not all of it need apply to this organism.

Reaction sequence 1:
1) ADP => dADP. dADP + Thioredoxin disulfide + H2O <=> Thioredoxin + ADP (R02017, EC 1.17.4.1). Catalysed by ribonucleoside-diphosphate reductase alpha chain: BZ21_2263, BZ21_522; ribonucleoside-diphosphate reductase beta chain: BZ21_2264, nrdB (BZ21_521).
2) dADP <=> dATP. ATP + dADP <=> ADP + dATP (R01137, EC 2.7.4.6). Catalysed by nucleoside-diphosphate kinase: ndk (BZ21_2149).
3) New starting compound: GDP => dGDP. dGDP + Thioredoxin disulfide + H2O <=> GDP + Thioredoxin (R02019, EC 1.17.4.1). Catalysed by ribonucleoside-diphosphate reductase alpha chain: BZ21_2263, BZ21_522; ribonucleoside-diphosphate reductase beta chain: BZ21_2264, nrdB.
4) dGDP <=> dGTP. ATP + dGDP <=> ADP + dGTP (R01857, EC 2.7.4.6). Catalysed by nucleoside-diphosphate kinase: ndk.
5) New starting compound: CDP => dCDP. dCDP + Thioredoxin disulfide + H2O <=> Thioredoxin + CDP (R02024, EC 1.17.4.1). Catalysed by ribonucleoside-diphosphate reductase alpha chain: BZ21_2263, BZ21_522; ribonucleoside-diphosphate reductase beta chain: BZ21_2264, nrdB.
6) dCDP <=> dCTP. ATP + dCDP <=> ADP + dCTP (R02326, EC 2.7.4.6). Catalysed by nucleoside-diphosphate kinase: ndk.
7) New starting compound: UDP <=> dUDP. dUDP + Thioredoxin disulfide + H2O <=> Thioredoxin + UDP (R02018, EC 1.17.4.1). Catalysed by ribonucleoside-diphosphate reductase alpha chain: BZ21_2263, BZ21_522; ribonucleoside-diphosphate reductase beta chain: BZ21_2264, nrdB.
8) dUDP <=> dUTP. ATP + dUDP <=> ADP + dUTP (R02331, EC 2.7.4.6). Catalysed by nucleoside-diphosphate kinase: ndk.

Reaction sequence 2:
1) UDP <=> dUDP. Reaction R02018 (BZ21_2263, BZ21_522, BZ21_2264, nrdB), as in step 7 of reaction sequence 1.
2) dUDP <=> dUTP. Reaction R02331 (ndk), as in step 8 of reaction sequence 1.
3) dUTP => dUMP. dUTP + H2O <=> dUMP + Diphosphate (R02100, EC 3.6.1.23). Catalysed by dUTP diphosphatase: dut (BZ21_3387).
4) dUMP => dTMP. dUMP + 5,10-Methylenetetrahydrofolate <=> Dihydrofolate + dTMP (R02101, EC 2.1.1.45). Catalysed by thymidylate synthase: thyA (BZ21_2351).
5) dTMP => dTDP. ATP + dTMP <=> ADP + dTDP (R02094, EC 2.7.4.9). Catalysed by dTMP kinase: tmk (BZ21_1760).
6) dTDP <=> dTTP. ATP + dTDP <=> ADP + dTTP (R02093, EC 2.7.4.6). Catalysed by nucleoside-diphosphate kinase: ndk.

Reaction sequence 3:
1) IMP => Xanthosine 5'-phosphate. IMP + NAD+ + H2O <=> Xanthosine 5'-phosphate + NADH + H+ (R01130, EC 1.1.1.205). Catalysed by IMP dehydrogenase: guaB (BZ21_2137).
2) Xanthosine 5'-phosphate => GMP. ATP + Xanthosine 5'-phosphate + Ammonia <=> AMP + Diphosphate + GMP (R01230, EC 6.3.5.2). Catalysed by GMP synthase (glutamine-hydrolysing): guaA (BZ21_2136). Alternatively: ATP + Xanthosine 5'-phosphate + L-Glutamine + H2O <=> AMP + Diphosphate + GMP + L-Glutamate (R01231, EC 6.3.5.2). Catalysed by GMP synthase (glutamine-hydrolysing): guaA.
3) GMP <=> GDP. ATP + GMP <=> ADP + GDP (R00332, EC 2.7.4.8). Catalysed by guanylate kinase: gmk (BZ21_3380).
4) GDP <=> GTP. ATP + GDP <=> ADP + GTP (R00330, EC 2.7.4.6). Catalysed by nucleoside-diphosphate kinase: ndk.

Reaction sequence 4:
1) UMP <=> UDP. ATP + UMP <=> ADP + UDP (R00158, EC 2.7.4.22). Catalysed by uridylate kinase: pyrH (BZ21_2314).
2) UDP <=> UTP. ATP + UDP <=> ADP + UTP (R00156, EC 2.7.4.6). Catalysed by nucleoside-diphosphate kinase: ndk.
3) UTP => CTP. ATP + UTP + Ammonia <=> ADP + Orthophosphate + CTP (R00571, EC 6.3.4.2). Catalysed by CTP synthase: pyrG (BZ21_4137). Alternatively: ATP + UTP + L-Glutamine + H2O <=> ADP + Orthophosphate + CTP + L-Glutamate (R00573, EC 6.3.4.2). Catalysed by CTP synthase: pyrG.
4) CTP <=> CDP. ATP + CDP <=> ADP + CTP (R00570, EC 2.7.4.6). Catalysed by nucleoside-diphosphate kinase: ndk.

Reaction sequence 5:
1) IMP => N6-(1,2-Dicarboxyethyl)-AMP. GTP + IMP + L-Aspartate <=> GDP + Orthophosphate + N6-(1,2-Dicarboxyethyl)-AMP (R01135, EC 6.3.4.4). Catalysed by adenylosuccinate synthase: purA (BZ21_3805).
2) N6-(1,2-Dicarboxyethyl)-AMP => AMP. N6-(1,2-Dicarboxyethyl)-AMP <=> Fumarate + AMP (R01083, EC 4.3.2.2). Catalysed by adenylosuccinate lyase: purB (BZ21_1724).
3) AMP <=> ADP. ATP + AMP <=> 2 ADP (R00127, EC 2.7.4.3). Catalysed by adenylate kinase: adk (BZ21_239).
4) ADP <=> ATP. ATP + NDP <=> ADP + Nucleoside triphosphate (R00331, EC 2.7.4.6). Catalysed by nucleoside-diphosphate kinase: ndk.

Reaction sequence 6 (genes listed for only part of it):
1) AMP => IMP. Reaction R00181. No gene is listed for this step.
2) IMP => Inosine. IMP + H2O <=> Inosine + Orthophosphate (R01126, EC 3.1.3.5, 3.1.3.-). Catalysed by 5'-nucleotidase: BZ21_372; 5'/3'-nucleotidase: surE (BZ21_4156); 5'-nucleotidase / UDP-sugar diphosphatase: BZ21_263; GMP/IMP 5'-nucleotidase: BZ21_3093.
3) From the substrate of step 1: AMP => Adenosine. AMP + H2O <=> Adenosine + Orthophosphate (R00183, EC 3.1.3.5). Catalysed by 5'-nucleotidase: BZ21_372; 5'/3'-nucleotidase: surE; 5'-nucleotidase / UDP-sugar diphosphatase: BZ21_263.
4) Adenosine => Inosine. Adenosine + H2O <=> Inosine + Ammonia (R01560, EC 3.5.4.4). Catalysed by adenosine deaminase: add (BZ21_1461); purine-nucleoside/S-methyl-5'-thioadenosine phosphorylase / adenosine deaminase: BZ21_88.
5) Inosine <=> Hypoxanthine. Inosine + Orthophosphate <=> Hypoxanthine + alpha-D-Ribose 1-phosphate (R01863, EC 2.4.2.1). Catalysed by purine-nucleoside phosphorylase: xapA (BZ21_464); purine-nucleoside phosphorylase: deoD (BZ21_3964); purine-nucleoside/S-methyl-5'-thioadenosine phosphorylase / adenosine deaminase: BZ21_88; purine/pyrimidine-nucleoside phosphorylase: BZ21_156.
6) Hypoxanthine => Xanthine. Reaction R01768 or R01769. No gene is listed for this step.
7) Xanthine => Urate. Reaction R02103 or R02107. No gene is listed for this step.

Reaction sequence 7 (genes listed for only part of it):
1) GMP => Guanosine. GMP + H2O <=> Guanosine + Orthophosphate (R01227, EC 3.1.3.5, 3.1.3.-). Catalysed by 5'-nucleotidase: BZ21_372; 5'/3'-nucleotidase: surE; 5'-nucleotidase / UDP-sugar diphosphatase: BZ21_263; GMP/IMP 5'-nucleotidase: BZ21_3093.
2) Guanosine <=> Guanine. Guanosine + Orthophosphate <=> Guanine + alpha-D-Ribose 1-phosphate (R02147, EC 2.4.2.1). Catalysed by purine-nucleoside phosphorylase: xapA; purine-nucleoside phosphorylase: deoD; purine-nucleoside/S-methyl-5'-thioadenosine phosphorylase / adenosine deaminase: BZ21_88; purine/pyrimidine-nucleoside phosphorylase: BZ21_156.
3) Guanine => Xanthine. Reaction R01676. No gene is listed for this step.
4) Xanthine => Urate. Reaction R02103 or R02107. No gene is listed for this step.

Further reactions:
- AMP => Adenine. AMP + H2O <=> Adenine + D-Ribose 5-phosphate (R00182, EC 3.2.2.4). Catalysed by AMP nucleosidase: amn (BZ21_1492); pyrimidine/purine-5'-nucleotide nucleosidase: BZ21_2327.
- Adenine <=> AMP. AMP + Diphosphate <=> Adenine + 5-Phospho-alpha-D-ribose 1-diphosphate (R00190, EC 2.4.2.7). Catalysed by adenine phosphoribosyltransferase: apt (BZ21_234), BZ21_3212.
- Hypoxanthine => IMP. IMP + Diphosphate <=> Hypoxanthine + 5-Phospho-alpha-D-ribose 1-diphosphate (R01132, EC 2.4.2.8). Catalysed by hypoxanthine phosphoribosyltransferase: hpt (BZ21_4107).
- GMP => IMP. IMP + Ammonia + NADP+ <=> GMP + NADPH + H+ (R01134, EC 1.7.1.7). Catalysed by GMP reductase: guaC (BZ21_4087).
- dGTP => Deoxyguanosine. dGTP + H2O <=> Deoxyguanosine + Triphosphate (R01856, EC 3.1.5.1). Catalysed by dGTPase: dgt (BZ21_4132).
- dGMP => Deoxyguanosine. dGMP + H2O <=> Deoxyguanosine + Orthophosphate (R01968, EC 3.1.3.5, 3.1.3.89). Catalysed by 5'-nucleotidase: BZ21_372; 5'/3'-nucleotidase: surE; 5'-deoxynucleotidase: BZ21_1886; 5'-nucleotidase / UDP-sugar diphosphatase: BZ21_263.
- Deoxyguanosine <=> Guanine. Deoxyguanosine + Orthophosphate <=> Guanine + 2-Deoxy-D-ribose 1-phosphate (R01969, EC 2.4.2.1). Catalysed by purine-nucleoside phosphorylase: xapA; purine-nucleoside phosphorylase: deoD.
- Guanine => GMP. GMP + Diphosphate <=> Guanine + 5-Phospho-alpha-D-ribose 1-diphosphate (R01229, EC 2.4.2.22, 2.4.2.8). Catalysed by hypoxanthine phosphoribosyltransferase: hpt; xanthine phosphoribosyltransferase: gpt (BZ21_146).
- dGMP <=> dGDP. ATP + dGMP <=> ADP + dGDP (R02090, EC 2.7.4.8). Catalysed by guanylate kinase: gmk.
- CMP => Cytosine. CMP + H2O <=> Cytosine + D-Ribose 5-phosphate (R00510, EC 3.2.2.10). Catalysed by pyrimidine/purine-5'-nucleotide nucleosidase: BZ21_2327.
- Cytosine => Uracil. Cytosine + H2O <=> Uracil + Ammonia (R00974, EC 3.5.4.1). Catalysed by cytosine/creatinine deaminase: BZ21_3072.
- Uracil => UMP. UMP + Diphosphate <=> Uracil + 5-Phospho-alpha-D-ribose 1-diphosphate (R00966, EC 2.4.2.9). Catalysed by uracil phosphoribosyltransferase: upp (BZ21_2098).
- UMP => Uridine. UMP + H2O <=> Uridine + Orthophosphate (R00963, EC 3.1.3.5, 3.1.3.-). Catalysed by 5'-nucleotidase: BZ21_372; 5'/3'-nucleotidase: surE; pyrimidine 5'-nucleotidase: BZ21_1499; 5'-nucleotidase / UDP-sugar diphosphatase: BZ21_263.
- Uridine => UMP. ATP + Uridine <=> ADP + UMP (R00964, EC 2.7.1.48). Catalysed by uridine kinase: udk (BZ21_874).
- UMP => Uracil. UMP + H2O <=> Uracil + D-Ribose 5-phosphate (R12955, EC 3.2.2.10). Catalysed by pyrimidine/purine-5'-nucleotide nucleosidase: BZ21_2327.
- Uridine => UMP. GTP + Uridine <=> GDP + UMP (R00968, EC 2.7.1.48). Catalysed by uridine kinase: udk.
- Uridine <=> Uracil. Uridine + Orthophosphate <=> Uracil + alpha-D-Ribose 1-phosphate (R01876, EC 2.4.2.2, 2.4.2.3). Catalysed by uridine phosphorylase: udp (BZ21_3607); purine/pyrimidine-nucleoside phosphorylase: BZ21_156.
- CMP => Cytidine. CMP + H2O <=> Cytidine + Orthophosphate (R00511, EC 3.1.3.5, 3.1.3.-). Catalysed by 5'-nucleotidase: BZ21_372; 5'/3'-nucleotidase: surE; pyrimidine 5'-nucleotidase: BZ21_1499; 5'-nucleotidase / UDP-sugar diphosphatase: BZ21_263.
- Cytidine => CMP. ATP + Cytidine <=> ADP + CMP (R00513, EC 2.7.1.48). Catalysed by uridine kinase: udk.
- CMP <=> CDP. ATP + CMP <=> ADP + CDP (R00512, EC 2.7.4.25). Catalysed by CMP/dCMP kinase: cmk (BZ21_693).
- Cytidine => CMP. GTP + Cytidine <=> GDP + CMP (R00517, EC 2.7.1.48). Catalysed by uridine kinase: udk.
- Cytidine => Uridine. Cytidine + H2O <=> Uridine + Ammonia (R01878, EC 3.5.4.5). Catalysed by cytidine deaminase: cdd (BZ21_865).
- Cytidine <=> Cytosine. Cytidine + Orthophosphate <=> Cytosine + alpha-D-Ribose 1-phosphate (R02296, EC 2.4.2.2). Catalysed by purine/pyrimidine-nucleoside phosphorylase: BZ21_156.
- dCTP => dCMP. dCTP + H2O <=> dCMP + Diphosphate (R01668, EC 3.6.1.65). Catalysed by (d)CTP diphosphatase: nudG (BZ21_1373).
- dUMP => dUDP. ATP + dUMP <=> ADP + dUDP (R02098, EC 2.7.4.9). Catalysed by dTMP kinase: tmk.
- dUMP => Deoxyuridine. dUMP + H2O <=> Deoxyuridine + Orthophosphate (R02102, EC 3.1.3.5, 3.1.3.89, 3.1.3.-). Catalysed by 5'-nucleotidase: BZ21_372; 5'/3'-nucleotidase: surE; 5'-deoxynucleotidase: BZ21_1886; pyrimidine 5'-nucleotidase: BZ21_1499; 5'-nucleotidase / UDP-sugar diphosphatase: BZ21_263.
- Deoxyuridine => dUMP. ATP + Deoxyuridine <=> ADP + dUMP (R02099, EC 2.7.1.21). Catalysed by thymidine kinase: BZ21_1383.
- dCMP => Deoxycytidine. dCMP + H2O <=> Deoxycytidine + Orthophosphate (R01664, EC 3.1.3.5, 3.1.3.89, 3.1.3.-). Catalysed by 5'-nucleotidase: BZ21_372; 5'/3'-nucleotidase: surE; 5'-deoxynucleotidase: BZ21_1886; pyrimidine 5'-nucleotidase: BZ21_1499; 5'-nucleotidase / UDP-sugar diphosphatase: BZ21_263.
- dCMP <=> dCDP. ATP + dCMP <=> ADP + dCDP (R01665, EC 2.7.4.25). Catalysed by CMP/dCMP kinase: cmk.
- Deoxycytidine => Deoxyuridine. Deoxycytidine + H2O <=> Deoxyuridine + Ammonia (R02485, EC 3.5.4.5). Catalysed by cytidine deaminase: cdd.
- dCTP => dUTP. dCTP + H2O <=> dUTP + Ammonia (R02325, EC 3.5.4.13). Catalysed by dCTP deaminase: dcd (BZ21_875).
- dTMP => Thymidine. dTMP + H2O <=> Thymidine + Orthophosphate (R01569, EC 3.1.3.5, 3.1.3.89, 3.1.3.-). Catalysed by 5'-nucleotidase: BZ21_372; 5'/3'-nucleotidase: surE; 5'-deoxynucleotidase: BZ21_1886; pyrimidine 5'-nucleotidase: BZ21_1499; 5'-nucleotidase / UDP-sugar diphosphatase: BZ21_263.
- Thymidine => dTMP. ATP + Thymidine <=> ADP + dTMP (R01567, EC 2.7.1.21). Catalysed by thymidine kinase: BZ21_1383.
- dTMP => Thymine. dTMP + H2O <=> Thymine + 2-Deoxy-D-ribose 1-phosphate (R12956, EC 3.2.2.10). Catalysed by pyrimidine/purine-5'-nucleotide nucleosidase: BZ21_2327.
- Thymidine <=> Thymine. Thymidine + Orthophosphate <=> Thymine + 2-Deoxy-D-ribose 1-phosphate (R01570, EC 2.4.2.2, 2.4.2.4). Catalysed by thymidine phosphorylase: deoA (BZ21_3962); purine/pyrimidine-nucleoside phosphorylase: BZ21_156.
- dTTP => dTMP. dTTP + H2O <=> dTMP + Diphosphate (R11323, EC 3.6.1.9, 3.6.1.-). Catalysed by nucleoside triphosphate diphosphatase: mazG (BZ21_4136); nucleoside triphosphate pyrophosphatase: maf (BZ21_2889).
- Inosine <=> IMP. ATP + Inosine <=> ADP + IMP (R01131, EC 2.7.1.73). Catalysed by inosine kinase: gsk (BZ21_260).
- Adenosine <=> Adenine. Adenosine + Orthophosphate <=> Adenine + alpha-D-Ribose 1-phosphate (R01561, EC 2.4.2.1). Catalysed by purine-nucleoside phosphorylase: xapA; purine-nucleoside phosphorylase: deoD; purine-nucleoside/S-methyl-5'-thioadenosine phosphorylase / adenosine deaminase: BZ21_88; purine/pyrimidine-nucleoside phosphorylase: BZ21_156.
- Xanthine => Xanthosine 5'-phosphate. Xanthosine 5'-phosphate + Diphosphate <=> Xanthine + 5-Phospho-alpha-D-ribose 1-diphosphate (R02142, EC 2.4.2.22, 2.4.2.8). Catalysed by hypoxanthine phosphoribosyltransferase: hpt; xanthine phosphoribosyltransferase: gpt.
- Xanthosine 5'-phosphate => Xanthosine. Xanthosine 5'-phosphate + H2O <=> Xanthosine + Orthophosphate (R02719, EC 3.1.3.5). Catalysed by 5'-nucleotidase: BZ21_372; 5'/3'-nucleotidase: surE; 5'-nucleotidase / UDP-sugar diphosphatase: BZ21_263.
- Xanthosine <=> Xanthine. Xanthosine + Orthophosphate <=> Xanthine + alpha-D-Ribose 1-phosphate (R02297, EC 2.4.2.1). Catalysed by purine-nucleoside phosphorylase: xapA; purine-nucleoside phosphorylase: deoD; purine/pyrimidine-nucleoside phosphorylase: BZ21_156.
- ATP => AMP. ATP + H2O <=> AMP + Diphosphate (R00087, EC 3.6.1.9). Catalysed by nucleoside triphosphate diphosphatase: mazG.
- ATP => dATP. ATP + Formate <=> dATP + CO2 + H2O (R11634, EC 1.1.98.6). Catalysed by ribonucleoside-triphosphate reductase (formate): nrdD (BZ21_3896).
- GTP => GMP. GTP + H2O <=> GMP + Diphosphate (R00426, EC 3.6.1.9). Catalysed by nucleoside triphosphate diphosphatase: mazG.
- GTP => dGTP. GTP + Formate <=> dGTP + CO2 + H2O (R11633, EC 1.1.98.6). Catalysed by ribonucleoside-triphosphate reductase (formate): nrdD.
- UTP => UMP. UTP + H2O <=> UMP + Diphosphate (R00662, EC 3.6.1.9, 3.6.1.-). Catalysed by nucleoside triphosphate diphosphatase: mazG; nucleoside triphosphate pyrophosphatase: maf; UTP pyrophosphatase: BZ21_2795.
- UTP => dUTP. UTP + Formate <=> dUTP + CO2 + H2O (R11635, EC 1.1.98.6). Catalysed by ribonucleoside-triphosphate reductase (formate): nrdD.
- CTP => CMP. CTP + H2O <=> CMP + Diphosphate (R00515, EC 3.6.1.65, 3.6.1.9, 3.6.1.-). Catalysed by nucleoside triphosphate diphosphatase: mazG; nucleoside triphosphate pyrophosphatase: maf; (d)CTP diphosphatase: nudG.
- CTP => dCTP. CTP + Formate <=> dCTP + CO2 + H2O (R11636, EC 1.1.98.6). Catalysed by ribonucleoside-triphosphate reductase (formate): nrdD.
- Guanosine <=> GMP. ATP + Guanosine <=> ADP + GMP (R01228, EC 2.7.1.73). Catalysed by inosine kinase: gsk.
- XTP => Xanthosine 5'-phosphate. XTP + H2O <=> Xanthosine 5'-phosphate + Diphosphate (R02720, EC 3.6.1.66). Catalysed by XTP/dITP diphosphohydrolase: rdgB (BZ21_2502).
- dIDP <=> dITP. ATP + dIDP <=> ADP + dITP (R03530, EC 2.7.4.6). Catalysed by nucleoside-diphosphate kinase: ndk.
- dITP => 2'-Deoxyinosine 5'-phosphate. dITP + H2O <=> 2'-Deoxyinosine 5'-phosphate + Diphosphate (R03531, EC 3.6.1.66). Catalysed by XTP/dITP diphosphohydrolase: rdgB.
- 2'-Deoxyinosine 5'-phosphate => Deoxyinosine. 2'-Deoxyinosine 5'-phosphate + H2O <=> Deoxyinosine + Orthophosphate (R12958, EC 3.1.3.5, 3.1.3.89). Catalysed by 5'-nucleotidase: BZ21_372; 5'/3'-nucleotidase: surE; 5'-deoxynucleotidase: BZ21_1886; 5'-nucleotidase / UDP-sugar diphosphatase: BZ21_263.
- Deoxyinosine <=> Hypoxanthine. Deoxyinosine + Orthophosphate <=> Hypoxanthine + 2-Deoxy-D-ribose 1-phosphate (R02748, EC 2.4.2.1). Catalysed by purine-nucleoside phosphorylase: xapA; purine-nucleoside phosphorylase: deoD.
- XTP => XDP. XTP + H2O <=> XDP + Orthophosphate (R12589, EC 3.6.1.73). Catalysed by inosine/xanthosine triphosphatase: BZ21_3976.
- ITP => IDP. ITP + H2O <=> IDP + Orthophosphate (R00719, EC 3.6.1.73). Catalysed by inosine/xanthosine triphosphatase: BZ21_3976.
- IDP <=> ITP. ATP + IDP <=> ADP + ITP (R00722, EC 2.7.4.6). Catalysed by nucleoside-diphosphate kinase: ndk.
- dAMP <=> dADP. ATP + dAMP <=> ADP + dADP (R01547, EC 2.7.4.3). Catalysed by adenylate kinase: adk.
- dAMP => Deoxyadenosine. dAMP + H2O <=> Deoxyadenosine + Orthophosphate (R02088, EC 3.1.3.5, 3.1.3.89). Catalysed by 5'-nucleotidase: BZ21_372; 5'/3'-nucleotidase: surE; 5'-deoxynucleotidase: BZ21_1886; 5'-nucleotidase / UDP-sugar diphosphatase: BZ21_263.
- Deoxyadenosine => Deoxyinosine. Deoxyadenosine + H2O <=> Deoxyinosine + Ammonia (R02556, EC 3.5.4.4). Catalysed by adenosine deaminase: add.
- Deoxyadenosine <=> Adenine. Deoxyadenosine + Orthophosphate <=> Adenine + 2-Deoxy-D-ribose 1-phosphate (R02557, EC 2.4.2.1). Catalysed by purine-nucleoside phosphorylase: xapA; purine-nucleoside phosphorylase: deoD.

Name of this pathway: Nucleotide metabolism - Yersinia pseudotuberculosis MD67
KEGG pathway ypu01232
Class: Pathway map

Modules complete in this genome:
- Adenine ribonucleotide biosynthesis, IMP => ADP,ATP (M00049)
- Guanine ribonucleotide biosynthesis, IMP => GDP,GTP (M00050)
- Pyrimidine ribonucleotide biosynthesis, UMP => UDP/UTP,CDP/CTP (M00052)
- Deoxyribonucleotide biosynthesis, ADP/GDP/CDP/UDP => dATP/dGTP/dCTP/dUTP (M00053)
- Pyrimidine deoxyribonucleotide biosynthesis, UDP => dTTP (M00938)
